EMBL GEMs Rhodococcus erythropolis CCM2595: Pyruvate metabolism
Organism: Rhodococcus erythropolis CCM2595
14 reactions and 23 genes.
The model file names no subsystems; reactions are grouped by the subsystem or pathway that their identifiers have in BiGG, VMH, KEGG or MetaCyc, so a group may be only a fragment of its pathway.

reaction | equation | compartment | EC | gene rule | PMID
Acetate kinase | Acetate + ATP <-> Acetyl phosphate + ADP | cytosol | 2.7.2.15 | WP_020968822.1 or WP_020968845.1 | -
Phosphotransacetylase | Acetyl-CoA + Phosphate <-> Acetyl phosphate + Coenzyme A | cytosol | 2.3.1.8 | WP_003944313.1 | -
Acetyl-CoA synthetase | Acetate + ATP + Coenzyme A -> Acetyl-CoA + AMP + Diphosphate | cytosol | 6.2.1.1 | WP_020968268.1 | -
Acetaldehyde dehydrogenase (acetylating) | Acetaldehyde + Coenzyme A + Nicotinamide adenine dinucleotide <-> Acetyl-CoA + H+ + Nicotinamide adenine dinucleotide - reduced | cytosol | 1.2.1.10 | WP_020906143.1 or WP_020909649.1 or WP_024487884.1 | -
Acetaldehyde dehydrogenase | Acetyl-CoA + 2 H+ + 2 Nicotinamide adenine dinucleotide - reduced -> Coenzyme A + Ethanol + 2 Nicotinamide adenine dinucleotide | cytosol | - | WP_024487884.1 | -
Alcohol dehydrogenase (ethanol) | Ethanol + Nicotinamide adenine dinucleotide <-> Acetaldehyde + H+ + Nicotinamide adenine dinucleotide - reduced | cytosol | 1.1.1.71 | WP_003942095.1 or WP_019745389.1 or WP_019745639.1 or WP_020908136.1 or WP_020968461.1 or WP_020968994.1 or WP_020969304.1 or WP_020971224.1 or WP_024487546.1 or WP_024487884.1 | -
Alcohol dehydrogenase  reverse rxn  acetaldehyde   ethanol | Acetaldehyde + H+ + Nicotinamide adenine dinucleotide - reduced -> Ethanol + Nicotinamide adenine dinucleotide | cytosol | 1.1.1.71 | WP_020968461.1 | -
Succinyl-CoA:acetate CoA transferase | Acetate + Succinyl-CoA <-> Acetyl-CoA + Succinate | cytosol | 2.8.3.18 | WP_024487575.1 | -
(S)-Malate:(acceptor) oxidoreductase | Flavin adenine dinucleotide oxidized + L-Malate -> Flavin adenine dinucleotide reduced + Oxaloacetate | cytosol | 1.1.5.4 | WP_020907417.1 | -
D-Lactaldehyde NAD+ oxidoreductase (glutathione-formylating) | Reduced glutathione + D-Lactaldehyde + Nicotinamide adenine dinucleotide <-> H+ + (R)-S-Lactoylglutathione + Nicotinamide adenine dinucleotide - reduced | cytosol | - | WP_019745639.1 or WP_020971028.1 | -
D-lactate dehydrogenase | D-Lactate + Nicotinamide adenine dinucleotide <-> H+ + Nicotinamide adenine dinucleotide - reduced + Pyruvate | cytosol | 1.1.1.28 | - | -
Pyruvate flavodoxin oxidoreductase | Coenzyme A + H+ + Pyruvate + Flavodoxin (oxidized) - obsolete -> Acetyl-CoA + CO2 + Flavodoxin (reduced) - obsolete | cytosol | 1.2.7.-, 1.2.7.1 | WP_019744913.1 and WP_019745655.1 | -
Pyruvate decarboxylase | H+ + Pyruvate -> Acetaldehyde + CO2 | cytosol | 4.1.1.1 | WP_020969408.1 | -
L LACD | L-Lactate + 2 Ferricytochrome c -> Pyruvate + 2 Ferrocytochrome c C42H53FeN8O6S2 | cytosol | - | WP_020969000.1 | -

Genes: WP_020906143.1, WP_020909649.1, WP_024487884.1, WP_020968822.1, WP_020968845.1, WP_020968268.1, WP_020968461.1, WP_003942095.1, WP_019745389.1, WP_019745639.1, WP_020908136.1, WP_020968994.1, WP_020969304.1, WP_020971224.1, WP_024487546.1, WP_020907417.1, WP_020971028.1, WP_020969000.1, WP_019744913.1, WP_019745655.1, WP_003944313.1, WP_020969408.1, WP_024487575.1